One subsystem of AGORA2 Streptococcus pneumoniae NP141, a genome-scale metabolic model of Streptococcus pneumoniae NP141, version 2.01: 3 reactions.

- H2O + hyaluronan → D-glucuronate + hyaluronan degradation product 1 in the extracellular space. beta-glucuronidase, hyaluronan degradation (EC 3.2.1.31), no gene assigned.
- H2O + hyaluronan degradation product 1 → N-acetyl-D-glucosamine + hyaluronan biosynthesis, precursor 1 in the extracellular space. beta-N-acetylhexosaminidase, hyaluronan degradation (EC 3.2.1.52), no gene assigned.
- 2 H2O + hyaluronan biosynthesis, precursor 1 → N-acetyl-D-glucosamine + D-glucuronate in the extracellular space. beta-glucuronidase, hyaluronan degradation (EC 3.2.1.31), no gene assigned.

Subsystem: Hyaluronan metabolism